One subsystem of PlantCoreMetabolism v1.3.0 (NAMlab/PlantEd), a genome-scale metabolic model of an organism or community that the file does not name: 3 reactions.

1. CATAL-RXN:Catalase, EC 1.11.1.6
   2 HYDROGEN-PEROXIDE -> 2 H2O + OXYGEN-MOLECULE  (peroxisome)

2. CATAL-RXN:Catalase, EC 1.11.1.6
   2 HYDROGEN-PEROXIDE -> OXYGEN-MOLECULE + 2 H2O  (peroxisome)

3. CATAL-RXN:Catalase, EC 1.11.1.6
   2 HYDROGEN-PEROXIDE -> OXYGEN-MOLECULE + 2 H2O  (peroxisome)

Subsystem: removalofsuperoxideradicals